Cardiolipin Biosynthesis CL(a-13:0/i-22:0/a-15:0/i-15:0) (SMP0048522, PW049429)

Organism: Homo sapiens
Category: Disease

Reactions and transport:
1. NADH + Dihydroxyacetone phosphate + Hydrogen Ion => NAD + Glycerol 3-phosphate; catalyst: Glycerol-3-phosphate dehydrogenase [NAD(+)], cytoplasmic (GPD1)
2. Anteisotridecanoyl-CoA + Glycerol 3-phosphate => Coenzyme A + LPA(a-13:0/0:0); catalyst: Glycerol-3-phosphate acyltransferase 1, mitochondrial (GPAM)
3. LPA(a-13:0/0:0) + Isodocosanoyl-CoA => Coenzyme A + PA(a-13:0/i-22:0); catalyst: 1-acyl-sn-glycerol-3-phosphate acyltransferase epsilon (AGPAT5)
4. Cytidine triphosphate + PA(a-13:0/i-22:0) => CDP-DG(a-13:0/i-22:0) + Pyrophosphate; catalyst: Phosphatidate cytidylyltransferase 2 (CDS2); EC 2.7.7.41
5. CDP-DG(a-13:0/i-22:0) + Glycerol 3-phosphate => PGP(a-13:0/i-22:0) + Cytidine monophosphate; catalyst: CDP-diacylglycerol--glycerol-3-phosphate 3-phosphatidyltransferase, mitochondrial (PGS1); EC 2.7.8.5
6. PGP(a-13:0/i-22:0) + Water => PG(a-13:0/i-22:0) + Phosphate; catalyst: Phosphatidylglycerophosphatase and protein-tyrosine phosphatase 1 (PTPMT1)
7. CDP-DG(a-15:0/i-15:0) + PG(a-13:0/i-22:0) => Cytidine monophosphate + CL(a-13:0/i-22:0/a-15:0/i-15:0); catalyst: Cardiolipin synthase (CRLS1)

Linked pathways:
Glycolysis via Dihydroxyacetone phosphate

Proteins:
Phosphatidate cytidylyltransferase 2 (CDS2, O95674); Cardiolipin synthase (CRLS1, Q9UJA2); CDP-diacylglycerol--glycerol-3-phosphate 3-phosphatidyltransferase, mitochondrial (PGS1, Q32NB8); Glycerol-3-phosphate acyltransferase 1, mitochondrial (GPAM, Q9HCL2); Glycerol-3-phosphate dehydrogenase [NAD(+)], cytoplasmic (GPD1, P21695); Phosphatidylglycerophosphatase and protein-tyrosine phosphatase 1 (PTPMT1, Q8WUK0); 1-acyl-sn-glycerol-3-phosphate acyltransferase epsilon (AGPAT5, Q9NUQ2)

Metabolites:
Anteisotridecanoyl-CoA; CDP-DG(a-13:0/i-22:0); CDP-DG(a-15:0/i-15:0); CL(a-13:0/i-22:0/a-15:0/i-15:0); Coenzyme A; Cytidine monophosphate; Cytidine triphosphate; Dihydroxyacetone phosphate; Glycerol 3-phosphate; Hydrogen Ion; Isodocosanoyl-CoA; LPA(a-13:0/0:0); NAD; NADH; PA(a-13:0/i-22:0); PG(a-13:0/i-22:0); PGP(a-13:0/i-22:0); Phosphate; Pyrophosphate; Water

Description:
Cardiolipin (CL) is an important component of the inner mitochondrial membrane where it constitutes about 20% of the total lipid composition. It is essential for the optimal function of numerous enzymes that are involved in mitochondrial energy metabolism. (Wikipedia) Cardiolipin biosynthesis occurs mainly in the mitochondria, but there also exists an alternative synthesis route for CDP-diacylglycerol that takes place in the endoplasmic reticulum. This second route may supplement this pathway. All membrane-localized enzymes are coloured dark green in the image. First, dihydroxyacetone phosphate (or glycerone phosphate) from glycolysis is used by the cytosolic enzyme glycerol-3-phosphate dehydrogenase [NAD(+)] to synthesize sn-glycerol 3-phosphate. Second, the mitochondrial outer membrane enzyme glycerol-3-phosphate acyltransferase esterifies an acyl-group to the sn-1 position of sn-glycerol 3-phosphate to form 1-acyl-sn-glycerol 3-phosphate (lysophosphatidic acid or LPA). Third, the enzyme 1-acyl-sn-glycerol-3-phosphate acyltransferase converts LPA into phosphatidic acid (PA or 1,2-diacyl-sn-glycerol 3-phosphate) by esterifying an acyl-group to the sn-2 position of the glycerol backbone. PA is then transferred to the inner mitochondrial membrane to continue cardiolipin synthesis. Fourth, magnesium-dependent phosphatidate cytidylyltransferase catalyzes the conversion of PA into CDP-diacylglycerol. Fifth, CDP-diacylglycerol--glycerol-3-phosphate 3-phosphatidyltransferase synthesizes phosphatidylglycerophosphate (PGP). Sixth, phosphatidylglycerophosphatase and protein-tyrosine phosphatase dephosphorylates PGP to form phosphatidylglycerol (PG). Last, cardiolipin synthase catalyzes the synthesis of cardiolipin by transferring a phosphatidyl group from a second CDP-diacylglycerol to PG. It requires a divalent metal cation cofactor. Newly synthesized cardiolipins undergo remodeling, a process carried out by the enzyme tafazzin. A mutated tafazzin gene disrupts this post-synthetic remodeling and causes Barth syndrome (BTHS), an X-linked human disease (PMID: 16973164). BTHS patients seem to lack acyl specificity and consequently, many potential cardiolipin species can exist (PMID: 16226238).

References:
PMID 16678169, PMID 21173190, PMID 22409430, PMID 18238778, PMID 16460752, PMID 24549054, PMID 7772607, PMID 14702039, PMID 17974005